nies144 (asaldivar93/haematococcus_lacustris): G_Glyoxylate metabolism;Pyruvate metabolism
Organism: an organism or community that the file does not name
3 reactions.

1. malate synthase, chloroplast, EC 2.3.3.9
   Acetyl-CoA + Glyoxylate + H2O => Coenzyme A + H+ + L-Malate  (chloroplast)
   Rhea 18181; MetaNetX MNXR101347

2. malate synthase, mitochondrial, EC 2.3.3.9
   Acetyl-CoA + Glyoxylate + H2O => Coenzyme A + H+ + L-Malate  (mitochondrion)
   Rhea 18181; MetaNetX MNXR101347

3. malate synthase, glyoxysomal
   Acetyl-CoA + Glyoxylate + H2O => Coenzyme A + H+ + L-Malate  (glyoxysome)